model (cdalldorf/coralme): Aromatic Compounds Degradation, B Ketoadipate pathway
Organism: an organism or community that the file does not name
13 reactions and 19 genes.
The model file names no subsystems; reactions are grouped by the subsystem or pathway that their identifiers have in BiGG, VMH, KEGG or MetaCyc, so a group may be only a fragment of its pathway.

- 4-Hydroxybenzoate + H+ + NADPH + O2 => 3,4-Dihydroxybenzoate + H2O + NADP+ in the cytosol. 4 hydroxybenzoate NADPHoxygen oxidoreductase  3 hydroxylating (EC 1.14.13.2, 1.14.13.33), encoded by G_PA14_03050.
- 3,4-Dihydroxybenzoate + O2 => Cis,cis-Butadiene-1,2,4-tricarboxylate + 2 H+ in the cytosol. Protocatechuate 3 4 dioxygenase (EC 1.13.11.3), encoded by G_PA14_01900 and G_PA14_01910.
- Cis,cis-Butadiene-1,2,4-tricarboxylate + H+ => 4-Carboxymuconolactone in the cytosol. 3 carboxy cis cis muconate cycloisomerase (EC 5.5.1.2), encoded by G_PA14_02830.
- 4-Carboxymuconolactone + H+ => 5-Oxo-4,5-dihydrofuran-2-acetate + CO2 in the cytosol. 4-CARBOXYMUCONOLACTONE-DECARBOXYLASE-RXN (EC 4.1.1.44), encoded by G_PA14_02850 or G_PA14_58220.
- Mucolactone <=> 5-Oxo-4,5-dihydrofuran-2-acetate in the cytosol. Mucolactone isomerase (EC 5.3.3.4), encoded by G_PA14_32230.
- 5-Oxo-4,5-dihydrofuran-2-acetate + H2O => 3-Oxoadipate + H+ in the cytosol. 3-oxoadipate enol-lactone hydrolase (EC 3.1.1.24), encoded by G_PA14_02840.
- 3-Oxoadipate + Succinyl-CoA => 3-Oxoadipyl-CoA + Succinate in the cytosol. 3-oxoadipate CoA-transferase (EC 2.8.3.6, 2.8.3.5), encoded by G_PA14_38660 and G_PA14_38640.
- Benzoate + H+ + NADH + O2 => Cis-1,2-Dihydroxycyclohexa-3,5-diene-1-carboxylate + NAD+ in the cytosol. Benzoate 1,2-dioxygenase (EC 1.14.12.10, 1.14.12.-, 1.18.1.-), encoded by G_PA14_32080 and G_PA14_32100 and G_PA14_32110.
- Cis-1,2-Dihydroxycyclohexa-3,5-diene-1-carboxylate + NAD+ => Catechol + CO2 + NADH in the cytosol. 1,2-dihydrodihydroxybenzoate dehydrogenase (EC 1.3.1.25, 1.3.1.-), encoded by G_PA14_32130.
- Catechol + O2 => Cis,cis-Muconate + 2 H+ in the cytosol. Catechol 1,2-dioxygenase; (EC 1.13.11.1), encoded by G_PA14_32240.
- Cis,cis-Muconate + H+ <=> Mucolactone in the cytosol. Muconate cycloisomerase (EC 5.5.1.1), encoded by G_PA14_32220.
- 3-Dehydroshikimate => 3,4-Dihydroxybenzoate + H2O in the cytosol. Dehydroshikimate dehydratase (EC 4.2.1.118, 1.13.11.27), encoded by G_PA14_03000.
- H+ + NADH + O2 + Vanillate => 3,4-Dihydroxybenzoate + Formaldehyde + H2O + NAD+ in the cytosol. Vanillateoxygen oxidoreductase  demethylating (EC 1.14.13.82), encoded by G_PA14_64800 and G_PA14_64810.

Genes: G_PA14_02850, G_PA14_58220, G_PA14_03050, G_PA14_32080, G_PA14_32100, G_PA14_32110, G_PA14_32130, G_PA14_32240, G_PA14_03000, G_PA14_32220, G_PA14_02830, G_PA14_32230, G_PA14_02840, G_PA14_01900, G_PA14_01910, G_PA14_64800, G_PA14_64810, G_PA14_38660, G_PA14_38640